One subsystem of Lactobacillus johnsonii strain 770_LJOH (Tjmoutinho/Lactobacillus), a genome-scale metabolic model of Lactobacillus johnsonii: 8 reactions and 7 genes.
The model file names no subsystems; reactions are grouped by the subsystem or pathway that their identifiers have in BiGG, VMH, KEGG or MetaCyc, so a group may be only a fragment of its pathway.

1. sn-Glycero-3-phosphocholine glycerophosphohydrolase, EC 3.1.4.2, 3.1.4.46
   H2O + Glycerophosphocholine -> H+ + Glycerol-3-phosphate + Choline  (cytosol)
   Genes: 33959_._145_._peg_._487 or 33959_._145_._peg_._562

2. sn-Glycerol-3-phosphate:NADP+ 2-oxidoreductase, EC 1.1.1.94
   NADP + Glycerol-3-phosphate <-> NADPH + H+ + Glycerone-phosphate  (cytosol)
   Genes: 33959_._145_._peg_._302 or 33959_._145_._peg_._302

3. sn-Glycerol-3-phosphate:NAD+ 2-oxidoreductase, EC 1.1.1.8, 1.1.1.94
   NAD + Glycerol-3-phosphate <-> NADH + H+ + Glycerone-phosphate  (cytosol)
   Genes: 33959_._145_._peg_._302 or 33959_._145_._peg_._302

4. sn-Glycero-3-phosphoethanolamine glycerophosphohydrolase, EC 3.1.4.2, 3.1.4.46
   H2O + Glycerophosphoethanolamine <-> H+ + Glycerol-3-phosphate + Aminoethanol  (cytosol)
   Genes: 33959_._145_._peg_._487 or 33959_._145_._peg_._562

5. CTP:sn-glycerol-3-phosphate cytidylyltransferase, EC 2.7.7.39
   CTP + Glycerol-3-phosphate <-> PPi + CDPglycerol  (cytosol)
   Genes: 33959_._145_._peg_._10

6. ethanolamine ammonia-lyase (acetaldehyde-forming), EC 4.3.1.7
   Aminoethanol <-> NH3 + Acetaldehyde  (cytosol)
   Genes: 33959_._145_._peg_._612

7. ATP:choline phosphotransferase, EC 2.7.1.32
   ATP + Choline <-> ADP + H+ + Phosphocholine  (cytosol)
   Genes: 33959_._145_._peg_._1619

8. CTP:ethanolamine-phosphate cytidylyltransferase, EC 2.7.7.14
   CTP + Phosphoethanolamine <-> PPi + CDPethanolamine  (cytosol)
   Genes: 33959_._145_._peg_._225

Genes: 33959_._145_._peg_._612, 33959_._145_._peg_._302, 33959_._145_._peg_._487, 33959_._145_._peg_._562, 33959_._145_._peg_._225, 33959_._145_._peg_._1619, 33959_._145_._peg_._10

Subsystem: Glycerophospholipid metabolism